# Metabolic pathways - Leifsonia xyli subsp. cynodontis DSM 46306 (part 4 of 5)
KEGG pathway lxy01100
Organism: Leifsonia xyli subsp. cynodontis DSM 46306 (Prokaryotes > Bacteria > Actinomycetota > Leifsonia)
Genes are placed on KEGG's reference pathway by orthology. The organism may not use every step.

Further reactions:
* Pectate <=> Digalacturonate. Pectate + H2O <=> Digalacturonate + Pectate (R02360, EC 3.2.1.15). Catalysed by polygalacturonase: O159_04410, O159_25000.
* Phosphatidate <=> CDP-diacylglycerol. CTP + Phosphatidate <=> Diphosphate + CDP-diacylglycerol (R01799, EC 2.7.7.41). Catalysed by phosphatidate cytidylyltransferase: O159_10490.
* L-Arogenate <=> L-Phenylalanine. L-Arogenate <=> L-Phenylalanine + H2O + CO2 (R00691, EC 4.2.1.51). Catalysed by prephenate dehydratase: O159_25670.
* Betaine aldehyde <=> Betaine. Betaine aldehyde + NAD+ + H2O <=> Betaine + NADH + 2 H+ (R02565, EC 1.2.1.8). Catalysed by betaine-aldehyde dehydrogenase: O159_13170, O159_13180.
* Betaine aldehyde <=> Betaine. Betaine aldehyde + NADP+ + H2O <=> Betaine + NADPH + 2 H+ (R02566, EC 1.2.1.8). Catalysed by betaine-aldehyde dehydrogenase: O159_13170, O159_13180.
* Starch <=> D-Glucose 1-phosphate. Starch + Orthophosphate <=> Amylose + D-Glucose 1-phosphate (R02111, EC 2.4.1.1). Catalysed by glycogen debranching enzyme: O159_10630.
* D-Glucose 1-phosphate <=> D-Glucose 6-phosphate (R08639, EC 5.4.2.2). Catalysed by phosphoglucomutase: O159_25680.
* UDP-N-acetyl-alpha-D-glucosamine <=> UDP-N-acetyl-D-mannosamine (R00420, EC 5.1.3.14). Catalysed by UDP-N-acetylglucosamine 2-epimerase (non-hydrolysing): O159_03010.
* Hexadecanoic acid <=> Palmitoyl-CoA. ATP + Hexadecanoic acid + CoA <=> AMP + Palmitoyl-CoA + Diphosphate (R01280, EC 6.2.1.3). Catalysed by long-chain-fatty-acid---CoA ligase: O159_10740, O159_16470.
* D-Ribose 5-phosphate <=> 5-Phospho-alpha-D-ribose 1-diphosphate. ATP + D-Ribose 5-phosphate <=> AMP + 5-Phospho-alpha-D-ribose 1-diphosphate (R01049, EC 2.7.6.1). Catalysed by ribose-phosphate pyrophosphokinase: O159_07200.
* D-Ribose 5-phosphate + D-Glyceraldehyde 3-phosphate + L-Glutamine <=> Pyridoxal phosphate. D-Ribose 5-phosphate + D-Glyceraldehyde 3-phosphate + L-Glutamine <=> Pyridoxal phosphate + L-Glutamate + 3 H2O + Orthophosphate (R10089, EC 4.3.3.6). Catalysed by pyridoxal 5'-phosphate synthase pdxS subunit: O159_11570; pyridoxal 5'-phosphate synthase pdxT subunit: O159_11580.
* 2-Oxoadipate <=> Glutaryl-CoA. 2-Oxoadipate + CoA + NAD+ <=> Glutaryl-CoA + CO2 + NADH + H+ (R01933, EC 1.2.1.-). Catalysed by dihydrolipoyl dehydrogenase: O159_15750.
* Malonyl-[acyl-carrier protein] + Hexadecanoyl-[acp] <=> 3-Oxostearoyl-[acp]. Hexadecanoyl-[acp] + Malonyl-[acyl-carrier protein] <=> 3-Oxostearoyl-[acp] + Acyl-carrier protein + CO2 (R07762, EC 2.3.1.179). Catalysed by 3-oxoacyl-[acyl-carrier-protein] synthase II: O159_13770.
* 3-Oxostearoyl-[acp] <=> (3R)-3-Hydroxyoctadecanoyl-[acyl-carrier protein]. 3-Oxostearoyl-[acp] + NADPH + H+ <=> (3R)-3-Hydroxyoctadecanoyl-[acyl-carrier protein] + NADP+ (R07763, EC 1.1.1.100). Catalysed by 3-oxoacyl-[acyl-carrier protein] reductase: O159_12870, O159_27990.
* Octanoic acid <=> [Lipoyl-carrier protein E2]-N6-octanoyl-L-lysine. ATP + Octanoic acid + Lipoyl-carrier protein E2 <=> [Lipoyl-carrier protein E2]-N6-octanoyl-L-lysine + AMP + Diphosphate (R12429, EC 6.3.1.20). Catalysed by lipoate---protein ligase: O159_25800.
* Retinol <=> Retinal. Retinol + NAD+ <=> Retinal + NADH + H+ (R02124, EC 1.1.1.1). Catalysed by alcohol dehydrogenase, propanol-preferring: O159_09470, O159_09660.
* CoA <=> Acyl-carrier protein. CoA + Apo-[acyl-carrier protein] <=> Adenosine 3',5'-bisphosphate + Acyl-carrier protein (R01625, EC 2.7.8.7). Catalysed by holo-[acyl-carrier protein] synthase: O159_05340.
* 3-Oxopropanoate <=> beta-Alanine. beta-Alanine + 2-Oxoglutarate <=> 3-Oxopropanoate + L-Glutamate (R00908, EC 2.6.1.19). Catalysed by 4-aminobutyrate aminotransferase / (S)-3-amino-2-methylpropionate transaminase / 5-aminovalerate transaminase: O159_14680, O159_14720.
* Propanoyl-CoA <=> Propanoyl phosphate. Propanoyl-CoA + Orthophosphate <=> Propanoyl phosphate + CoA (R00921, EC 2.3.1.8). Catalysed by phosphate acetyltransferase: O159_24010.
* Propanoyl-CoA <=> 2-Methylacetoacetyl-CoA. Propanoyl-CoA + Acetyl-CoA <=> CoA + 2-Methylacetoacetyl-CoA (R00927, EC 2.3.1.16). Catalysed by acetyl-CoA acyltransferase: O159_11280.
* Propanoyl-CoA <=> Enzyme N6-(S-propyldihydrolipoyl)lysine. Propanoyl-CoA + Enzyme N6-(dihydrolipoyl)lysine <=> CoA + Enzyme N6-(S-propyldihydrolipoyl)lysine (R10998, EC 2.3.1.168). Catalysed by 2-oxoisovalerate dehydrogenase E2 component (dihydrolipoyl transacylase): O159_27740.
* Fumarate <=> L-Aspartate. L-Aspartate <=> Fumarate + Ammonia (R00490, EC 4.3.1.1). Catalysed by aspartate ammonia-lyase: O159_08290.
* L-Glutamate <=> L-Glutamine. L-Glutamine + H2O <=> L-Glutamate + Ammonia (R00256, EC 3.5.1.2, 6.3.5.5). Catalysed by carbamoyl-phosphate synthase large subunit: O159_11950; carbamoyl-phosphate synthase small subunit: O159_11940; phosphoribosylformylglycinamidine synthase subunit PurQ / glutaminase: O159_27170.
* L-Glutamate <=> D-Glutamate (R00260, EC 5.1.1.3). Catalysed by glutamate racemase: O159_09120.
* 2-Oxoglutarate <=> L-Glutamate. 2 L-Glutamate + NADP+ <=> L-Glutamine + 2-Oxoglutarate + NADPH + H+ (R00114, EC 1.4.1.13). Catalysed by glutamate synthase (NADPH) large chain: O159_12410; glutamate synthase (NADPH) small chain: O159_12420.
* L-Glutamate <=> (S)-1-Pyrroline-5-carboxylate. (S)-1-Pyrroline-5-carboxylate + NAD+ + 2 H2O <=> L-Glutamate + NADH + H+ (R00707, EC 1.2.1.88). Catalysed by RHH-type transcriptional regulator, proline utilization regulon repressor / proline dehydrogenase / delta 1-pyrroline-5-carboxylate dehydrogenase: O159_26120.
* L-erythro-4-Hydroxyglutamate <=> L-1-Pyrroline-3-hydroxy-5-carboxylate. L-1-Pyrroline-3-hydroxy-5-carboxylate + NAD+ + 2 H2O <=> L-erythro-4-Hydroxyglutamate + NADH + H+ (R04444, EC 1.2.1.88). Catalysed by RHH-type transcriptional regulator, proline utilization regulon repressor / proline dehydrogenase / delta 1-pyrroline-5-carboxylate dehydrogenase: O159_26120.
* L-erythro-4-Hydroxyglutamate <=> L-1-Pyrroline-3-hydroxy-5-carboxylate. L-1-Pyrroline-3-hydroxy-5-carboxylate + NADP+ + 2 H2O <=> L-erythro-4-Hydroxyglutamate + NADPH + H+ (R04445, EC 1.2.1.88). Catalysed by RHH-type transcriptional regulator, proline utilization regulon repressor / proline dehydrogenase / delta 1-pyrroline-5-carboxylate dehydrogenase: O159_26120.
* L-erythro-4-Hydroxyglutamate <=> L-4-Hydroxyglutamate semialdehyde. L-erythro-4-Hydroxyglutamate + NADH + H+ <=> L-4-Hydroxyglutamate semialdehyde + NAD+ + H2O (R05051, EC 1.2.1.88). Catalysed by RHH-type transcriptional regulator, proline utilization regulon repressor / proline dehydrogenase / delta 1-pyrroline-5-carboxylate dehydrogenase: O159_26120.
* Glyoxylate <=> Glycolate. Glycolate + Acceptor <=> Glyoxylate + Reduced acceptor (R00476, EC 1.1.99.14). Catalysed by glycolate dehydrogenase FAD-linked subunit: O159_08320.
* Pyridoxine <=> Pyridoxine phosphate. ATP + Pyridoxine <=> ADP + Pyridoxine phosphate (R01909, EC 2.7.1.35). Catalysed by pyridoxine kinase: O159_11550.
* Glycine <=> L-Threonine. L-Threonine <=> Glycine + Acetaldehyde (R00751, EC 4.1.2.48). Catalysed by threonine aldolase: O159_27960.
* Ammonia <=> Carbamoyl phosphate. ATP + Ammonia + HCO3- <=> ADP + Carbamoyl phosphate + H2O (R00150, EC 2.7.2.2). Catalysed by carbamate kinase: O159_09530.
* Acetate <=> Acetyl adenylate. ATP + Acetate <=> Diphosphate + Acetyl adenylate (R00316, EC 6.2.1.1). Catalysed by acetyl-CoA synthetase: O159_23720.
* Acetyl adenylate <=> Acetyl-CoA. Acetyl adenylate + CoA <=> AMP + Acetyl-CoA (R00236, EC 6.2.1.1). Catalysed by acetyl-CoA synthetase: O159_23720.
* Acetaldehyde <=> Acetate. Acetaldehyde + NAD+ + H2O <=> Acetate + NADH + H+ (R00710, EC 1.2.1.3). Catalysed by aldehyde dehydrogenase (NAD+): O159_07860.
* Acetaldehyde <=> Acetate. Acetaldehyde + NADP+ + H2O <=> Acetate + NADPH + H+ (R00711, EC 1.2.1.-). Catalysed by aldehyde dehydrogenase: O159_09580.
* Pyruvate <=> Acetyl-CoA. Pyruvate + CoA + NAD+ <=> Acetyl-CoA + CO2 + NADH + H+ (R00209, EC 1.2.1.104). Catalysed by pyruvate dehydrogenase E1 component: O159_13720; dihydrolipoyl dehydrogenase: O159_15750; pyruvate dehydrogenase E2 component (dihydrolipoyllysine-residue acetyltransferase): O159_15760.
* Pyruvate <=> (R)-Lactate. (R)-Lactate + Acceptor <=> Pyruvate + Reduced acceptor (R00297, EC 1.1.99.6). Catalysed by D-lactate dehydrogenase: O159_07380.
* Pyruvate <=> L-Cysteine. L-Cysteine + H2O <=> Hydrogen sulfide + Pyruvate + Ammonia (R00782, EC 4.4.1.13). Catalysed by cysteine-S-conjugate beta-lyase: O159_11390.
* L-Cystine <=> Thiocysteine. L-Cystine + H2O <=> Pyruvate + Ammonia + Thiocysteine (R02408, EC 4.4.1.13). Catalysed by cysteine-S-conjugate beta-lyase: O159_11390.
* D-Alanine <=> D-Alanyl-D-alanine. ATP + 2 D-Alanine <=> ADP + Orthophosphate + D-Alanyl-D-alanine (R01150, EC 6.3.2.4). Catalysed by D-alanine-D-alanine ligase: O159_10020.
* Pyruvate <=> Mercaptopyruvate. Mercaptopyruvate + Thioredoxin <=> Hydrogen sulfide + Pyruvate + Thioredoxin disulfide (R03105, EC 2.8.1.2). Catalysed by thiosulfate/3-mercaptopyruvate sulfurtransferase: O159_07050, O159_11330.
* L-Cysteine + [Enzyme]-cysteine <=> [Enzyme]-S-sulfanylcysteine. [Enzyme]-cysteine + L-Cysteine <=> [Enzyme]-S-sulfanylcysteine + L-Alanine (R07460, EC 2.8.1.7). Catalysed by cysteine desulfurase: O159_10660, O159_19030.
* Phosphoenolpyruvate <=> Pyruvate. Nucleoside triphosphate + Pyruvate <=> NDP + Phosphoenolpyruvate (R02320, EC 2.7.1.40). Catalysed by pyruvate kinase: O159_12430.
* Oxaloacetate <=> L-Aspartate. L-Aspartate + H2O + Oxygen <=> Oxaloacetate + Ammonia + Hydrogen peroxide (R00357, EC 1.4.3.16). Catalysed by L-aspartate oxidase: O159_19010.
* 2-Oxoglutarate <=> Succinyl-CoA. 2-Oxoglutarate + CoA + NAD+ <=> Succinyl-CoA + CO2 + NADH + H+ (R08549, EC 1.2.1.105). Catalysed by dihydrolipoyl dehydrogenase: O159_15750; multifunctional 2-oxoglutarate metabolism enzyme: O159_22170.
* D-Glutamate <=> D-Glutamine. D-Glutamine + H2O <=> D-Glutamate + Ammonia (R01579, EC 3.5.1.2). Catalysed by phosphoribosylformylglycinamidine synthase subunit PurQ / glutaminase: O159_27170.
* 2-Hydroxy-6-oxoocta-2,4,7-trienoate <=> 3-Vinylcatechol. 3-Vinylcatechol + Oxygen <=> 2-Hydroxy-6-oxoocta-2,4,7-trienoate (R05404, EC 1.13.11.2). Catalysed by catechol 2,3-dioxygenase: O159_27090.
* (S)-3-Hydroxyisobutyrate <=> (S)-Methylmalonate semialdehyde. (S)-3-Hydroxyisobutyrate + NAD+ <=> (S)-Methylmalonate semialdehyde + NADH + H+ (R05066, EC 1.1.1.31). Catalysed by 3-hydroxyisobutyrate dehydrogenase: O159_21160.
* (S)-Methylmalonate semialdehyde <=> Methylmalonate. (S)-Methylmalonate semialdehyde + NAD+ + H2O <=> Methylmalonate + NADH + H+ (R03869, EC 1.2.1.3). Catalysed by aldehyde dehydrogenase (NAD+): O159_07860.
* (S)-Methylmalonate semialdehyde <=> L-3-Aminoisobutanoate. L-3-Aminoisobutanoate + 2-Oxoglutarate <=> (S)-Methylmalonate semialdehyde + L-Glutamate (R04188, EC 2.6.1.22). Catalysed by 4-aminobutyrate aminotransferase / (S)-3-amino-2-methylpropionate transaminase / 5-aminovalerate transaminase: O159_14680, O159_14720.
* 2-Methylpropanoyl-CoA <=> [Dihydrolipoyllysine-residue (2-methylpropanoyl)transferase] S-(2-methylpropanoyl)dihydrolipoyllysine. 2-Methylpropanoyl-CoA + Enzyme N6-(dihydrolipoyl)lysine <=> CoA + [Dihydrolipoyllysine-residue (2-methylpropanoyl)transferase] S-(2-methylpropanoyl)dihydrolipoyllysine (R02662, EC 2.3.1.168). Catalysed by 2-oxoisovalerate dehydrogenase E2 component (dihydrolipoyl transacylase): O159_27740.
* 2-Phenylacetamide <=> Phenylacetic acid. 2-Phenylacetamide + H2O <=> Phenylacetic acid + Ammonia (R02540, EC 3.5.1.4). Catalysed by amidase: O159_21810.
* Itaconate <=> Itaconyl-CoA. ATP + Itaconate + CoA <=> ADP + Orthophosphate + Itaconyl-CoA (R02404, EC 6.2.1.5). Catalysed by succinyl-CoA synthetase alpha subunit: O159_05590; succinyl-CoA synthetase beta subunit: O159_05580.
* 2-Deoxy-5-keto-D-gluconic acid 6-phosphate <=> 2-Deoxy-5-keto-D-gluconic acid. 2-Deoxy-5-keto-D-gluconic acid + ATP <=> 2-Deoxy-5-keto-D-gluconic acid 6-phosphate + ADP (R05661, EC 2.7.1.92). Catalysed by 5-dehydro-2-deoxygluconokinase: O159_26870.
* D-Fructose 6-phosphate <=> D-Fructose 1,6-bisphosphate. Diphosphate + D-Fructose 6-phosphate <=> Orthophosphate + D-Fructose 1,6-bisphosphate (R00764, EC 2.7.1.90). Catalysed by ATP-dependent phosphofructokinase / diphosphate-dependent phosphofructokinase: O159_08050.
* GTP <=> Guanosine 3'-diphosphate 5'-triphosphate. ATP + GTP <=> AMP + Guanosine 3'-diphosphate 5'-triphosphate (R00429, EC 2.7.6.5). Catalysed by GTP diphosphokinase / guanosine-3',5'-bis(diphosphate) 3'-diphosphatase: O159_11670; GTP pyrophosphokinase: O159_25040, O159_26190.
* Guanosine 3',5'-bis(diphosphate) <=> GDP. Guanosine 3',5'-bis(diphosphate) + H2O <=> GDP + Diphosphate (R00336, EC 3.1.7.2). Catalysed by GTP diphosphokinase / guanosine-3',5'-bis(diphosphate) 3'-diphosphatase: O159_11670.
* GDP <=> GTP. GTP + Pyruvate <=> GDP + Phosphoenolpyruvate (R00430, EC 2.7.1.40). Catalysed by pyruvate kinase: O159_12430.
* Guanine <=> GMP. GMP + Diphosphate <=> Guanine + 5-Phospho-alpha-D-ribose 1-diphosphate (R01229, EC 2.4.2.8). Catalysed by hypoxanthine phosphoribosyltransferase: O159_03490.
* Xanthine <=> Xanthosine 5'-phosphate. Xanthosine 5'-phosphate + Diphosphate <=> Xanthine + 5-Phospho-alpha-D-ribose 1-diphosphate (R02142, EC 2.4.2.8). Catalysed by hypoxanthine phosphoribosyltransferase: O159_03490.
* Xanthosine 5'-phosphate <=> Xanthosine. Xanthosine 5'-phosphate + H2O <=> Xanthosine + Orthophosphate (R02719, EC 3.1.3.5). Catalysed by 5'-nucleotidase: O159_28100.
* Xanthosine <=> Xanthine. Xanthosine + Orthophosphate <=> Xanthine + alpha-D-Ribose 1-phosphate (R02297, EC 2.4.2.1). Catalysed by purine-nucleoside phosphorylase: O159_04770.
* dGTP <=> dGMP. dGTP + H2O <=> dGMP + Diphosphate (R01855, EC 3.6.1.-). Catalysed by XTP/dITP diphosphohydrolase: O159_09140.
* dGTP <=> Deoxyguanosine. dGTP + H2O <=> Deoxyguanosine + Triphosphate (R01856, EC 3.1.5.1). Catalysed by dGTPase: O159_14030.
* Deoxyguanosine <=> dGMP. dGMP + H2O <=> Deoxyguanosine + Orthophosphate (R01968, EC 3.1.3.5). Catalysed by 5'-nucleotidase: O159_28100.
* Deoxyguanosine <=> Guanine. Deoxyguanosine + Orthophosphate <=> Guanine + 2-Deoxy-D-ribose 1-phosphate (R01969, EC 2.4.2.1). Catalysed by purine-nucleoside phosphorylase: O159_04770.
* Dihydrofolate <=> Folate. Dihydrofolate + NAD+ <=> Folate + NADH + H+ (R02235, EC 1.5.1.3). Catalysed by dihydrofolate reductase: O159_15960.
* Folate <=> Tetrahydrofolate. Tetrahydrofolate + 2 NAD+ <=> Folate + 2 NADH + 2 H+ (R00937, EC 1.5.1.3). Catalysed by dihydrofolate reductase: O159_15960.
* Tetrahydrofolate <=> 10-Formyltetrahydrofolate. 10-Formyltetrahydrofolate + H2O <=> Formate + Tetrahydrofolate (R00944, EC 3.5.1.10). Catalysed by formyltetrahydrofolate deformylase: O159_05860.
* Folinic acid <=> 5,10-Methenyltetrahydrofolate. ATP + Folinic acid + H+ <=> ADP + Orthophosphate + 5,10-Methenyltetrahydrofolate (R02301, EC 6.3.3.2). Catalysed by 5-formyltetrahydrofolate cyclo-ligase: O159_21020.
* Tetrahydrofolate <=> 10-Formyltetrahydrofolate. L-Methionyl-tRNA + 10-Formyltetrahydrofolate <=> Tetrahydrofolate + N-Formylmethionyl-tRNA (R03940, EC 2.1.2.9). Catalysed by methionyl-tRNA formyltransferase: O159_12240.
* Tetrahydrofolate <=> 5,10-Methenyltetrahydrofolate. 5'-Phosphoribosylglycinamide + 5,10-Methenyltetrahydrofolate + H2O <=> 5'-Phosphoribosyl-N-formylglycinamide + Tetrahydrofolate (R04326, EC 2.1.2.2). Catalysed by phosphoribosylglycinamide formyltransferase 1: O159_05650.
* Folate <=> Tetrahydrofolate. Tetrahydrofolate + 2 NADP+ <=> Folate + 2 NADPH + 2 H+ (R00940, EC 1.5.1.3). Catalysed by dihydrofolate reductase: O159_15960.
* Dihydrofolate <=> Folate. Dihydrofolate + NADP+ <=> Folate + NADPH + H+ (R02236, EC 1.5.1.3). Catalysed by dihydrofolate reductase: O159_15960.
* L-Methionine <=> Methanethiol. O-Acetyl-L-homoserine + Methanethiol <=> L-Methionine + Acetate (R00651, EC 2.5.1.49). Catalysed by O-acetylhomoserine (thiol)-lyase: O159_21880.
* Thiosulfate <=> Sulfite. Thiosulfate + Cyanide ion <=> Sulfite + Thiocyanate (R01931, EC 2.8.1.1). Catalysed by thiosulfate/3-mercaptopyruvate sulfurtransferase: O159_07050, O159_11330.
* Adenylyl sulfate <=> P1,P4-Bis(5'-adenosyl)tetraphosphate. Adenylyl sulfate + ATP <=> Sulfate + P1,P4-Bis(5'-adenosyl)tetraphosphate (R01618, EC 2.7.7.53). Catalysed by ATP adenylyltransferase: O159_11540.
* AMP <=> Adenine. AMP + H2O <=> Adenine + D-Ribose 5-phosphate (R00182, EC 3.2.2.4). Catalysed by AMP nucleosidase: O159_13120.
* Adenosine <=> Adenine. Adenosine + Orthophosphate <=> Adenine + alpha-D-Ribose 1-phosphate (R01561, EC 2.4.2.1). Catalysed by purine-nucleoside phosphorylase: O159_04770.
* P1,P4-Bis(5'-adenosyl)tetraphosphate <=> ADP. ADP + ATP <=> Orthophosphate + P1,P4-Bis(5'-adenosyl)tetraphosphate (R00126, EC 2.7.7.53). Catalysed by ATP adenylyltransferase: O159_11540.
* dATP <=> dADP. dATP + Pyruvate <=> dADP + Phosphoenolpyruvate (R01138, EC 2.7.1.40). Catalysed by pyruvate kinase: O159_12430.
* dADP <=> dAMP. ATP + dAMP <=> ADP + dADP (R01547, EC 2.7.4.3). Catalysed by adenylate kinase: O159_23360.
* dAMP <=> Deoxyadenosine. dAMP + H2O <=> Deoxyadenosine + Orthophosphate (R02088, EC 3.1.3.5). Catalysed by 5'-nucleotidase: O159_28100.
* Deoxyadenosine <=> Deoxyinosine. Deoxyadenosine + H2O <=> Deoxyinosine + Ammonia (R02556, EC 3.5.4.4). Catalysed by adenosine deaminase: O159_04730.
* Deoxyadenosine <=> Adenine. Deoxyadenosine + Orthophosphate <=> Adenine + 2-Deoxy-D-ribose 1-phosphate (R02557, EC 2.4.2.1). Catalysed by purine-nucleoside phosphorylase: O159_04770.
* Methanesulfonic acid <=> Sulfite. Methanesulfonic acid + Reduced FMN + Oxygen <=> FMN + Sulfite + H2O + Formaldehyde (R10206, EC 1.14.14.34, 1.14.14.5). Catalysed by FMN reductase: O159_23770.
* Hypoxanthine <=> Adenine. Adenine + H2O <=> Hypoxanthine + Ammonia (R01244, EC 3.5.4.2). Catalysed by adenine deaminase: O159_09270.
* Hypoxanthine <=> Deoxyinosine. Deoxyinosine + Orthophosphate <=> Hypoxanthine + 2-Deoxy-D-ribose 1-phosphate (R02748, EC 2.4.2.1). Catalysed by purine-nucleoside phosphorylase: O159_04770.
* IMP <=> Hypoxanthine. IMP + Diphosphate <=> Hypoxanthine + 5-Phospho-alpha-D-ribose 1-diphosphate (R01132, EC 2.4.2.8). Catalysed by hypoxanthine phosphoribosyltransferase: O159_03490.
* IMP <=> GMP. IMP + Ammonia + NADP+ <=> GMP + NADPH + H+ (R01134, EC 1.7.1.7). Catalysed by GMP reductase: O159_22160.
* Dimethylallyl diphosphate <=> tRNA containing 6-isopentenyladenosine. Dimethylallyl diphosphate + tRNA adenine <=> Diphosphate + tRNA containing 6-isopentenyladenosine (R01122, EC 2.5.1.75). Catalysed by tRNA dimethylallyltransferase: O159_18470.
* 3-Methyl-2-oxobutanoic acid <=> [Dihydrolipoyllysine-residue (2-methylpropanoyl)transferase] S-(2-methylpropanoyl)dihydrolipoyllysine. 3-Methyl-2-oxobutanoic acid + Enzyme N6-(lipoyl)lysine <=> [Dihydrolipoyllysine-residue (2-methylpropanoyl)transferase] S-(2-methylpropanoyl)dihydrolipoyllysine + CO2 (R01701, EC 1.2.4.4). Catalysed by 2-oxoisovalerate dehydrogenase E1 component subunit alpha: O159_27760; 2-oxoisovalerate dehydrogenase E1 component subunit beta: O159_27750.
* 2-Oxobutanoate <=> 2-(alpha-Hydroxypropyl)thiamine diphosphate. 2-Oxobutanoate + Thiamin diphosphate <=> 2-(alpha-Hydroxypropyl)thiamine diphosphate + CO2 (R10996, EC 1.2.4.4). Catalysed by 2-oxoisovalerate dehydrogenase E1 component subunit alpha: O159_27760; 2-oxoisovalerate dehydrogenase E1 component subunit beta: O159_27750.
* 2-(alpha-Hydroxypropyl)thiamine diphosphate <=> Enzyme N6-(S-propyldihydrolipoyl)lysine. 2-(alpha-Hydroxypropyl)thiamine diphosphate + Enzyme N6-(lipoyl)lysine <=> Enzyme N6-(S-propyldihydrolipoyl)lysine + Thiamin diphosphate (R10997, EC 1.2.4.4). Catalysed by 2-oxoisovalerate dehydrogenase E1 component subunit alpha: O159_27760; 2-oxoisovalerate dehydrogenase E1 component subunit beta: O159_27750.
* (S)-3-Methyl-2-oxopentanoic acid <=> [Dihydrolipoyllysine-residue (2-methylpropanoyl)transferase] S-(2-methylbutanoyl)dihydrolipoyllysine. (S)-3-Methyl-2-oxopentanoic acid + Enzyme N6-(lipoyl)lysine <=> [Dihydrolipoyllysine-residue (2-methylpropanoyl)transferase] S-(2-methylbutanoyl)dihydrolipoyllysine + CO2 (R04225, EC 1.2.4.4). Catalysed by 2-oxoisovalerate dehydrogenase E1 component subunit alpha: O159_27760; 2-oxoisovalerate dehydrogenase E1 component subunit beta: O159_27750.
* (S)-2-Methylbutanoyl-CoA <=> [Dihydrolipoyllysine-residue (2-methylpropanoyl)transferase] S-(2-methylbutanoyl)dihydrolipoyllysine. (S)-2-Methylbutanoyl-CoA + Enzyme N6-(dihydrolipoyl)lysine <=> CoA + [Dihydrolipoyllysine-residue (2-methylpropanoyl)transferase] S-(2-methylbutanoyl)dihydrolipoyllysine (R03174, EC 2.3.1.168). Catalysed by 2-oxoisovalerate dehydrogenase E2 component (dihydrolipoyl transacylase): O159_27740.
* alpha-D-Glucose <=> D-Fructose (R00878, EC 5.3.1.5). Catalysed by xylose isomerase: O159_24110.
* D-Fructose <=> D-Fructose 6-phosphate. ATP + D-Fructose <=> ADP + D-Fructose 6-phosphate (R00760, EC 2.7.1.4). Catalysed by fructokinase: O159_02580.
* D-Fructose 1-phosphate <=> Glycerone phosphate. D-Fructose 1-phosphate <=> Glycerone phosphate + D-Glyceraldehyde (R02568, EC 4.1.2.13). Catalysed by fructose-bisphosphate aldolase, class II: O159_05910, O159_19160.
* D-Fructose 1-phosphate <=> D-Fructose 1,6-bisphosphate. ATP + D-Fructose 1-phosphate <=> ADP + D-Fructose 1,6-bisphosphate (R13203, EC 2.7.1.56). Catalysed by 1-phosphofructokinase: O159_20620.
* beta-D-Glucose <=> beta-D-Glucose 6-phosphate. ATP + beta-D-Glucose <=> ADP + beta-D-Glucose 6-phosphate (R01600, EC 2.7.1.2). Catalysed by glucokinase: O159_05940, O159_16460.
* beta-D-Glucose <=> beta-D-Glucose 6-phosphate. Polyphosphate + beta-D-Glucose <=> Polyphosphate + beta-D-Glucose 6-phosphate (R02187, EC 2.7.1.63). Catalysed by polyphosphate glucokinase: O159_15920.
* CTP <=> CMP. CTP + H2O <=> CMP + Diphosphate (R00515, EC 3.6.1.-). Catalysed by nucleoside triphosphate pyrophosphatase: O159_04820.
* CMP <=> Cytidine. CMP + H2O <=> Cytidine + Orthophosphate (R00511, EC 3.1.3.5). Catalysed by 5'-nucleotidase: O159_28100.
* Cytidine <=> Uridine. Cytidine + H2O <=> Uridine + Ammonia (R01878, EC 3.5.4.5). Catalysed by cytidine deaminase: O159_04710.
* CDP <=> CMP. ATP + CMP <=> ADP + CDP (R00512, EC 2.7.4.25). Catalysed by CMP/dCMP kinase: O159_21270.
* dCTP <=> dUTP. dCTP + H2O <=> dUTP + Ammonia (R02325, EC 3.5.4.13). Catalysed by dCTP deaminase: O159_26800.
* dUDP <=> dUMP. ATP + dUMP <=> ADP + dUDP (R02098, EC 2.7.4.9). Catalysed by dTMP kinase: O159_23640.
* L-Serine <=> Dehydroalanine. L-Serine <=> Dehydroalanine + H2O (R00590, EC 4.3.1.17). Catalysed by L-serine dehydratase: O159_07410.
* L-Serine <=> 5,10-Methylenetetrahydromethanopterin. L-Serine + 5,6,7,8-Tetrahydromethanopterin <=> 5,10-Methylenetetrahydromethanopterin + Glycine + H2O (R09099, EC 2.1.2.1). Catalysed by glycine hydroxymethyltransferase: O159_06180.
* Chitobiose <=> N-Acetyl-D-glucosamine. Chitobiose + H2O <=> 2 N-Acetyl-D-glucosamine (R00022, EC 3.2.1.52). Catalysed by beta-N-acetylhexosaminidase: O159_25990; hexosaminidase: O159_06170.
* Uroporphyrinogen I <=> Coproporphyrinogen I. Uroporphyrinogen I <=> Coproporphyrinogen I + 4 CO2 (R04972, EC 4.1.1.37). Catalysed by uroporphyrinogen decarboxylase: O159_01210.
* Heme <=> Heme O. Heme + H2O + trans,trans-Farnesyl diphosphate <=> Heme O + Diphosphate (R07411, EC 2.5.1.141). Catalysed by heme o synthase: O159_12750.
* Heme O <=> Heme A. Heme O + H2O + 2 Acceptor <=> Heme A + 2 Reduced acceptor (R07412, EC 1.17.99.9). Catalysed by heme a synthase: O159_12770.
* Heme <=> Biliverdin. Heme + 6 Reduced ferredoxin + 3 Oxygen + 6 H+ <=> Biliverdin + Fe2+ + CO + 6 Oxidized ferredoxin + 3 H2O (R11579, EC 1.14.15.20). Catalysed by heme oxygenase (biliverdin-producing, ferredoxin): O159_27490.
* Hydroxyproline <=> L-1-Pyrroline-3-hydroxy-5-carboxylate. Hydroxyproline + NAD+ <=> L-1-Pyrroline-3-hydroxy-5-carboxylate + NADH + H+ (R03291, EC 1.5.1.2). Catalysed by pyrroline-5-carboxylate reductase: O159_02270.
* Hydroxyproline <=> L-1-Pyrroline-3-hydroxy-5-carboxylate. Hydroxyproline + NADP+ <=> L-1-Pyrroline-3-hydroxy-5-carboxylate + NADPH + H+ (R03293, EC 1.5.1.2). Catalysed by pyrroline-5-carboxylate reductase: O159_02270.
* alpha-D-Ribose 1-phosphate <=> D-Ribose 5-phosphate (R01057, EC 5.4.2.2). Catalysed by phosphoglucomutase: O159_25680.
* UMP <=> UTP. UTP + H2O <=> UMP + Diphosphate (R00662, EC 3.6.1.-). Catalysed by nucleoside triphosphate pyrophosphatase: O159_04820.
* UMP <=> Uridine. UMP + H2O <=> Uridine + Orthophosphate (R00963, EC 3.1.3.5). Catalysed by 5'-nucleotidase: O159_28100.
* UMP <=> Uracil. UMP + Diphosphate <=> Uracil + 5-Phospho-alpha-D-ribose 1-diphosphate (R00966, EC 2.4.2.9). Catalysed by uracil phosphoribosyltransferase: O159_02230; pyrimidine operon attenuation protein / uracil phosphoribosyltransferase: O159_11900.
* Thiamin diphosphate <=> Thiamin monophosphate. Thiamin diphosphate + H2O <=> Thiamin monophosphate + Orthophosphate (R00615, EC 3.6.1.-). Catalysed by ribosome biogenesis GTPase / thiamine phosphate phosphatase: O159_22220.
* Thiamin diphosphate <=> Thiamin triphosphate. Thiamin diphosphate + ADP <=> Thiamin triphosphate + AMP (R11319, EC 2.7.4.3). Catalysed by adenylate kinase: O159_23360.
* Inositol 1-phosphate <=> myo-Inositol. Inositol 1-phosphate + H2O <=> myo-Inositol + Orthophosphate (R01185, EC 3.1.3.25). Catalysed by myo-inositol-1(or 4)-monophosphatase: O159_02550.
* myo-Inositol <=> 2,4,6/3,5-Pentahydroxycyclohexanone. myo-Inositol + NAD+ <=> 2,4,6/3,5-Pentahydroxycyclohexanone + NADH + H+ (R01183, EC 1.1.1.18). Catalysed by myo-inositol 2-dehydrogenase / D-chiro-inositol 1-dehydrogenase: O159_17960.
* Menaquinone <=> Menaquinol. Menaquinone + H+ + NADH <=> Menaquinol + NAD+ (R02964, EC 1.6.5.2). Catalysed by NAD(P)H dehydrogenase (quinone): O159_19180.
* 2-Polyprenyl-6-methoxy-1,4-benzoquinone <=> 2-Polyprenyl-3-methyl-6-methoxy-1,4-benzoquinone. 2-Polyprenyl-6-methoxy-1,4-benzoquinone + S-Adenosyl-L-methionine <=> 2-Polyprenyl-3-methyl-6-methoxy-1,4-benzoquinone + S-Adenosyl-L-homocysteine (R08774). Catalysed by demethylmenaquinone methyltransferase / 2-methoxy-6-polyprenyl-1,4-benzoquinol methylase: O159_02420.
* Links Ubiquinol and Ubiquinone. 2 Ubiquinol + Oxygen + 4 H+ <=> 2 Ubiquinone + 2 H2O + 4 H+ (R11325, EC 7.1.1.7). Catalysed by cytochrome bd ubiquinol oxidase subunit I: O159_14490; cytochrome bd ubiquinol oxidase subunit II: O159_14480.
* meso-2,6-Diaminoheptanedioate <=> UDP-N-acetylmuramoyl-L-alanyl-gamma-D-glutamyl-meso-2,6-diaminopimelate. ATP + UDP-N-acetylmuramoyl-L-alanyl-D-glutamate + meso-2,6-Diaminoheptanedioate <=> ADP + Orthophosphate + UDP-N-acetylmuramoyl-L-alanyl-gamma-D-glutamyl-meso-2,6-diaminopimelate (R02788, EC 6.3.2.13). Catalysed by UDP-N-acetylmuramoyl-L-alanyl-D-glutamate--2,6-diaminopimelate ligase: O159_16340.
* UDP-N-acetylmuramoyl-L-alanyl-gamma-D-glutamyl-meso-2,6-diaminopimelate <=> UDP-N-acetylmuramoyl-L-alanyl-D-glutamyl-6-carboxy-L-lysyl-D-alanyl-D-alanine. ATP + UDP-N-acetylmuramoyl-L-alanyl-gamma-D-glutamyl-meso-2,6-diaminopimelate + D-Alanyl-D-alanine <=> ADP + Orthophosphate + UDP-N-acetylmuramoyl-L-alanyl-D-glutamyl-6-carboxy-L-lysyl-D-alanyl-D-alanine (R04617, EC 6.3.2.10). Catalysed by UDP-N-acetylmuramoyl-tripeptide--D-alanyl-D-alanine ligase: O159_16330.
* UDP-N-acetylmuramoyl-L-alanyl-D-glutamyl-6-carboxy-L-lysyl-D-alanyl-D-alanine <=> Undecaprenyl-diphospho-N-acetylmuramoyl-L-alanyl-D-glutamyl-meso-2,6-diaminopimeloyl-D-alanyl-D-alanine. UDP-N-acetylmuramoyl-L-alanyl-D-glutamyl-6-carboxy-L-lysyl-D-alanyl-D-alanine + di-trans,poly-cis-Undecaprenyl phosphate <=> UMP + Undecaprenyl-diphospho-N-acetylmuramoyl-L-alanyl-D-glutamyl-meso-2,6-diaminopimeloyl-D-alanyl-D-alanine (R05630, EC 2.7.8.13). Catalysed by phospho-N-acetylmuramoyl-pentapeptide-transferase: O159_16320.
* Undecaprenyl-diphospho-N-acetylmuramoyl-L-alanyl-D-glutamyl-meso-2,6-diaminopimeloyl-D-alanyl-D-alanine <=> Undecaprenyl-diphospho-N-acetylmuramoyl-(N-acetylglucosamine)-L-alanyl-D-glutamyl-meso-2,6-diaminopimeloyl-D-alanyl-D-alanine. Undecaprenyl-diphospho-N-acetylmuramoyl-L-alanyl-D-glutamyl-meso-2,6-diaminopimeloyl-D-alanyl-D-alanine + UDP-N-acetyl-alpha-D-glucosamine <=> Undecaprenyl-diphospho-N-acetylmuramoyl-(N-acetylglucosamine)-L-alanyl-D-glutamyl-meso-2,6-diaminopimeloyl-D-alanyl-D-alanine + UDP (R05032, EC 2.4.1.227). Catalysed by UDP-N-acetylglucosamine--N-acetylmuramyl-(pentapeptide) pyrophosphoryl-undecaprenol N-acetylglucosamine transferase: O159_16300.
* Sucrose <=> D-Glucose + D-Fructose. Sucrose + H2O <=> D-Fructose + D-Glucose (R00801, EC 3.2.1.20). Catalysed by alpha-glucosidase: O159_02570.
* UDP-glucose <=> alpha,alpha'-Trehalose 6-phosphate. UDP-glucose + alpha-D-Glucose 6-phosphate <=> UDP + alpha,alpha'-Trehalose 6-phosphate (R02737, EC 2.4.1.15). Catalysed by trehalose 6-phosphate synthase: O159_17770.
* alpha,alpha'-Trehalose 6-phosphate <=> alpha,alpha-Trehalose. alpha,alpha'-Trehalose 6-phosphate + H2O <=> alpha,alpha-Trehalose + Orthophosphate (R02778, EC 3.1.3.12). Catalysed by trehalose 6-phosphate phosphatase: O159_17760.
* D-Glucuronolactone <=> D-Glucarate. D-Glucuronolactone + NAD+ + 2 H2O <=> D-Glucarate + NADH + H+ (R02957, EC 1.2.1.3). Catalysed by aldehyde dehydrogenase (NAD+): O159_07860.
* O-Succinyl-L-homoserine <=> 2-Oxobutanoate. O-Succinyl-L-homoserine + H2O <=> 2-Oxobutanoate + Succinate + Ammonia (R00999, EC 2.5.1.48). Catalysed by cystathionine gamma-synthase: O159_24240.
* O-Succinyl-L-homoserine <=> L-Homocysteine. O-Succinyl-L-homoserine + Hydrogen sulfide <=> L-Homocysteine + Succinate (R01288, EC 2.5.1.48). Catalysed by cystathionine gamma-synthase: O159_24240.
* Indole-3-acetaldehyde <=> Indole-3-acetate. Indole-3-acetaldehyde + NAD+ + H2O <=> Indole-3-acetate + NADH + H+ (R02678, EC 1.2.1.3). Catalysed by aldehyde dehydrogenase (NAD+): O159_07860.
* (Indol-3-yl)acetamide <=> Indole-3-acetate. (Indol-3-yl)acetamide + H2O <=> Indole-3-acetate + Ammonia (R03096, EC 3.5.1.4). Catalysed by amidase: O159_21810.
* 3-Hydroxyanthranilate <=> Cinnavalininate. 2 3-Hydroxyanthranilate + 4 Oxygen <=> Cinnavalininate + 2 Superoxide + 2 Hydrogen peroxide + 2 H+ (R02670, EC 1.11.1.6). Catalysed by catalase: O159_02650.
* Nicotinate D-ribonucleotide <=> Nicotinate. Nicotinate D-ribonucleotide + Diphosphate + ADP + Orthophosphate <=> Nicotinate + 5-Phospho-alpha-D-ribose 1-diphosphate + ATP + H2O + H+ (R01724, EC 6.3.4.21). Catalysed by nicotinate phosphoribosyltransferase: O159_09110.
* Nicotinate D-ribonucleotide <=> Deamino-NAD+. Deamino-NAD+ + H2O <=> AMP + Nicotinate D-ribonucleotide (R03004, EC 3.6.1.22). Catalysed by NAD+ diphosphatase: O159_08850.
* Nicotinate D-ribonucleotide <=> Nicotinate D-ribonucleoside. Nicotinate D-ribonucleotide + H2O <=> Nicotinate D-ribonucleoside + Orthophosphate (R03346, EC 3.1.3.5). Catalysed by 5'-nucleotidase: O159_28100.
* Nicotinate D-ribonucleoside <=> Nicotinate. Nicotinate D-ribonucleoside + Orthophosphate <=> Nicotinate + alpha-D-Ribose 1-phosphate + H+ (R02295, EC 2.4.2.1). Catalysed by purine-nucleoside phosphorylase: O159_04770.
* NAD+ <=> NADP+. ATP + NAD+ <=> ADP + NADP+ (R00104, EC 2.7.1.23). Catalysed by NAD+ kinase: O159_21400.
* NAD+ <=> NADP+. NADPH + NAD+ + H+ <=> NADP+ + NADH + H+ (R13176, EC 7.1.1.1). Catalysed by proton-translocating NAD(P)+ transhydrogenase subunit alpha: O159_09630, O159_09640.
